# Nucleotide excision repair - Paenibacillus sp. FSL H7-0357
KEGG pathway paeh03420
Organism: Paenibacillus sp. FSL H7-0357 (Prokaryotes > Bacteria > Bacilli > Paenibacillus)
The steps and any description are KEGG's general ones. This genome's genes are matched to them by orthology.
Class: Genetic Information Processing > Replication and repair

Nucleotide excision repair (NER) is a mechanism to recognize and repair bulky DNA damage caused by compounds, environmental carcinogens, and exposure to UV-light. In humans hereditary defects in the NER pathway are linked to at least three diseases: xeroderma pigmentosum (XP), Cockayne syndrome (CS), and trichothiodystrophy (TTD). The repair of damaged DNA involves at least 30 polypeptides within two different sub-pathways of NER known as transcription-coupled repair (TCR-NER) and global genome repair (GGR-NER). TCR refers to the expedited repair of lesions located in the actively transcribed strand of genes by RNA polymerase II (RNAP II). In GGR-NER the first step of damage recognition involves XPC-hHR23B complex together with XPE complex (in prokaryotes, uvrAB complex). The following steps of GGR-NER and TCR-NER are similar.

[Genes]
H70357_00215: transcription-repair coupling factor [K03723; EC 5.6.2.4]
H70357_12095: excinuclease ABC subunit A [K03701]
H70357_26015: excinuclease ABC subunit A [K03701]
H70357_32405: excinuclease ABC subunit A [K03701]
H70357_32415: excinuclease ABC subunit B [K03702]
H70357_29005: excinuclease ABC subunit C [K03703]
H70357_34090: UvrABC system subunit C [K03703]
H70357_01670: ATP-dependent DNA helicase UvrD [K03657; EC 5.6.2.4]
H70357_15310: helicase [K03657; EC 5.6.2.4]
H70357_27395: helicase UvrD [K03657; EC 5.6.2.4]
H70357_32280: ATP-dependent DNA helicase PcrA [K03657; EC 5.6.2.4]
H70357_34645: helicase [K03657; EC 5.6.2.4]
H70357_11315: DNA polymerase I [K02335; EC 2.7.7.7]
H70357_32275: NAD-dependent DNA ligase LigA [K01972; EC 6.5.1.2]
H70357_14920: helicase [K10843; EC 5.6.2.4]
H70357_33280: ATP-dependent helicase [K10844; EC 5.6.2.3]

[Related pathways]
RNA polymerase
